Fatty acid biosynthesis in Clostridioides difficile 630
Subsystem of Clostridium difficile 630 (csbl/Jenior_CdifficileGENRE_2021), a genome-scale metabolic model of Clostridioides difficile 630. It holds 11 reactions and 4 genes.
The model file names no subsystems; reactions are grouped by the subsystem or pathway that their identifiers have in BiGG, VMH, KEGG or MetaCyc, so a group may be only a fragment of its pathway.

1. [Acyl-carrier-protein] acetyltransferase
   CoA + H+ + hexadecanoyl-acp <=> Palmitoyl-CoA + ACP  (cytosol)
   Genes: 272563_._8_._peg_._1240

2. Malonyl-CoA:[acyl-carrier-protein] S-malonyltransferase, EC 2.3.1.39, 2.3.1.85, 2.3.1.86
   H+ + Malonyl-CoA + ACP <=> CoA + Malonyl-acyl-carrierprotein-  (cytosol)
   Genes: 272563_._8_._peg_._1240

3. butyryl-[acyl-carrier protein]:malonyl-[acyl-carrier-protein] C-acyltransferase (decarboxylating), EC 2.3.1.179, 2.3.1.180, 2.3.1.41
   Butyryl-ACP + Malonyl-acyl-carrierprotein- => CO2 + 3-Oxohexanoyl-[acp] + ACP  (cytosol)
   Genes: 272563_._8_._peg_._1238 and 272563_._8_._peg_._1243

4. acetyl-CoA:[acyl-carrier-protein] S-acetyltransferase, EC 2.3.1.179, 2.3.1.180, 2.3.1.38
   Acetyl-CoA + ACP <=> CoA + Acetyl-ACP  (cytosol)
   Genes: 272563_._8_._peg_._1238 and 272563_._8_._peg_._1243

5. Acyl-[acyl-carrier-protein]:malonyl-[acyl-carrier-protein] C-acyltransferase (decarboxylating), EC 2.3.1.179, 2.3.1.180, 2.3.1.41
   Malonyl-acyl-carrierprotein- + Acetyl-ACP => CO2 + Acetoacetyl-ACP + ACP  (cytosol)
   Genes: 272563_._8_._peg_._1238 and 272563_._8_._peg_._1243

6. hexanoyl-[acyl-carrier protein]:malonyl-[acyl-carrier-protein] C-acyltransferase (decarboxylating), EC 2.3.1.179, 2.3.1.180, 2.3.1.41
   H+ + Hexanoyl-ACP + Malonyl-acyl-carrierprotein- => CO2 + 3-oxooctanoyl-acp + ACP  (cytosol)
   Genes: 272563_._8_._peg_._1238 and 272563_._8_._peg_._1243

7. Decanoyl-[acyl-carrier protein]:malonyl-[acyl-carrier-protein] C-acyltransferase (decarboxylating), EC 2.3.1.179, 2.3.1.180, 2.3.1.41
   Decanoyl-ACP + Malonyl-acyl-carrierprotein- => CO2 + 3-oxododecanoyl-acp + ACP  (cytosol)
   Genes: 272563_._8_._peg_._1238 and 272563_._8_._peg_._1243

8. dodecanoyl-[acyl-carrier-protein]:malonyl-[acyl-carrier-protein] C-acyltransferase (decarboxylating), EC 2.3.1.179, 2.3.1.180, 2.3.1.41
   Dodecanoyl-ACP + Malonyl-acyl-carrierprotein- => CO2 + 3-oxotetradecanoyl-acp + ACP  (cytosol)
   Genes: 272563_._8_._peg_._1238 and 272563_._8_._peg_._1243

9. Tetradecanoyl-[acyl-carrier protein]:malonyl-[acyl-carrier-protein] C-acyltransferase (decarboxylating), EC 2.3.1.179, 2.3.1.180, 2.3.1.41
   Myristoyl-ACP + Malonyl-acyl-carrierprotein- => CO2 + 3-oxohexadecanoyl-acp + ACP  (cytosol)
   Genes: 272563_._8_._peg_._1238 and 272563_._8_._peg_._1243

10. Octanoyl-[acyl-carrier protein]:malonyl-[acyl-carrier-protein] C-acyltransferase (decarboxylating), EC 2.3.1.179, 2.3.1.180, 2.3.1.41
   Octanoyl-ACP + Malonyl-acyl-carrierprotein- => CO2 + 3-oxodecanoyl-acp + ACP  (cytosol)
   Genes: 272563_._8_._peg_._1238 and 272563_._8_._peg_._1243

11. Palmitate:CoA ligase (AMP-forming), EC 6.2.1.3
   ATP + CoA + Palmitate => PPi + AMP + H+ + Palmitoyl-CoA  (cytosol)
   Genes: 272563_._8_._peg_._3114